NAD metabolism in Escherichia coli TW10722
Subsystem of AGORA2 Escherichia coli TW10722, a genome-scale metabolic model of Escherichia coli TW10722, version 2.01. It holds 18 reactions and 16 genes.

- L-aspartate + H2O + O2 => Hydrogen peroxide + Ammonium + Oxaloacetate in the cytosol. L-aspartate oxidase (EC 1.4.3.16), encoded by TW10722_RS0114080.
- L-aspartate + Fumarate => H+ + Iminoaspartate + Succinate in the cytosol. L-aspartate oxidase (EC 1.4.3.16), no gene assigned.
- Dihydroxyacetone phosphate + Iminoaspartate => 2 H2O + phosphate + quinolinate(2-) in the cytosol. quinolinate synthase (EC 4.1.99.-), encoded by 913090.3.1209.peg.
- 2 H+ + 5-Phospho-alpha-D-ribose 1-diphosphate + quinolinate(2-) => CO2 + Nicotinate D-ribonucleotide + Diphosphate in the cytosol. Nicotinate-Nucleotide Diphosphorylase (Carboxylating) (EC 2.4.2.19), encoded by 913090.3.1910.peg.
- ATP + H+ + Nicotinate D-ribonucleotide => Deamino-NAD+ + Diphosphate in the cytosol. Nicotinate-Nucleotide Adenylyltransferase (EC 2.7.7.1, 2.7.7.18), encoded by 913090.3.1111.peg.
- ATP + Deamino-NAD+ + Ammonium => AMP + H+ + NAD+ + Diphosphate in the cytosol. NAD synthase (nh3) (EC 6.3.1.5, 6.3.5.1), encoded by 913090.3.3216.peg.
- 5,6-Dimethylbenzimidazole + Nicotinate D-ribonucleotide => N1-(5-Phospho-alpha-D-ribosyl)-5,6-dimethylbenzimidazole + H+ + Nicotinate in the cytosol. Nicotinate-nucleotide dimethylbenzimidazole phosphoribosyltransferase (EC 2.4.2.21), encoded by TW10722_RS0120820.
- H+ + Nicotinate + 5-Phospho-alpha-D-ribose 1-diphosphate => Nicotinate D-ribonucleotide + Diphosphate in the cytosol. NAPRTase (EC 2.4.2.11), encoded by TW10722_RS0100175.
- H2O + Nicotinate D-ribonucleotide => Nicotinate D-ribonucleoside + phosphate in the cytosol. Nicotinate D-Ribonucleotide Phosphohydrolase (EC 3.1.3.-, 3.1.3.5), encoded by TW10722_RS0111800.
- H+ + Nicotinate + alpha-D-Ribose 1-phosphate <=> Nicotinate D-ribonucleoside + phosphate in the cytosol. nucleotide phosphatase (EC 2.4.2.1), encoded by TW10722_RS0122140.
- L-aspartate + O2 => Hydrogen peroxide + H+ + Iminoaspartate in the cytosol. L-aspartate oxidase (EC 1.4.3.16), encoded by 913090.3.2844.peg.
- ATP + NAD+ => ADP + H+ + NADP+ in the cytosol. NAD Kinase (EC 2.7.1.23), encoded by TW10722_RS0114280.
- dTTP + NAD+ => dTDP + H+ + NADP+ in the cytosol. NAD kinase (dTTP) (EC 2.7.1.23), encoded by TW10722_RS0114280.
- ATP + H+ + NMN => NAD+ + Diphosphate in the cytosol. nicotinamide-nucleotide adenylyltransferase (EC 2.7.7.1, 2.7.7.18), encoded by TW10722_RS0122110.
- ADP + H+ + NMN => ATP + N-Ribosylnicotinamide in the cytosol. NMN phosphatase (EC 3.1.3.2), encoded by TW10722_RS0122110.
- phosphate + N-Ribosylnicotinamide <=> H+ + Nicotinamide + alpha-D-Ribose 1-phosphate in the cytosol. Purine-Nucleoside Phosphorylase (EC 2.4.2.-, 2.4.2.1), encoded by TW10722_RS0122140.
- H2O + Nicotinamide => Nicotinate + Ammonium in the cytosol. nicotinamidase (EC 3.5.1.19), encoded by TW10722_RS0115845.
- NAD+ + NADPH <=> NADH + NADP+ in the cytosol. NAD(P) transhydrogenase (B-specific) (EC 1.6.1.1), encoded by TW10722_RS0109360 or TW10722_RS0116695 or TW10722_RS0116700.

Genes: TW10722_RS0114080, 913090.3.2844.peg, TW10722_RS0114280, 913090.3.3216.peg, TW10722_RS0100175, TW10722_RS0122110, TW10722_RS0115845, 913090.3.1111.peg, TW10722_RS0120820, 913090.3.1910.peg, TW10722_RS0122140, TW10722_RS0111800, 913090.3.1209.peg, TW10722_RS0109360, TW10722_RS0116695, TW10722_RS0116700